One subsystem of Bifidobacterium longum longum CCUG 52486 (cgj-tang/MAMBO_MCMC_run), a genome-scale metabolic model of Bifidobacterium longum: 13 reactions and 14 genes.
The model file names no subsystems; reactions are grouped by the subsystem or pathway that their identifiers have in BiGG, VMH, KEGG or MetaCyc, so a group may be only a fragment of its pathway.

1. histidinol-phosphatase, EC 3.1.3.15
   H2O + L-Histidinol phosphate => L-Histidinol + phosphate  (cytosol)

2. histidinol dehydrogenase, EC 1.1.1.23
   H2O + L-Histidinol + 2 NAD+ => 3 H+ + L-histidine + 2 NADH  (cytosol)
   Genes: 537937.5.peg.1338 [g244]

3. histidase, EC 4.3.1.3
   L-histidine => Ammonium + Urocanate  (cytosol)
   Genes: 0000000.0.peg.1880 [g243]

4. L-histidinol:NAD+ oxidoreductase
   L-Histidinol + NAD+ <=> H+ + L-Histidinal + NADH  (cytosol)
   Genes: 0000000.0.peg.1338 [g245]

5. L-histidinal:NAD+ oxidoreductase
   H2O + L-Histidinal + NAD+ => 2 H+ + L-histidine + NADH  (cytosol)
   Genes: 0000000.0.peg.1338 [g245]

6. Imidazole acetaldeyde dehydrogenase, EC 1.2.1.3
   H2O + imidazole-4-acetaldehyde + NAD+ => 2 H+ + imidazol-4-ylacetate + NADH  (cytosol)
   Genes: 0000000.0.peg.111 [g10]

7. phosphoribosylpyrophosphate synthetase, EC 2.7.6.1
   ATP + alpha-D-Ribose 5-phosphate <=> AMP + H+ + 5-Phospho-alpha-D-ribose 1-diphosphate  (cytosol)
   Genes: 0000000.0.peg.423 [g368] or 0000000.0.peg.984 [g369]

8. ATP phosphoribosyltransferase, EC 2.4.2.17
   ATP + 5-Phospho-alpha-D-ribose 1-diphosphate => Diphosphate + 1-(5-Phosphoribosyl)-ATP  (cytosol)
   Genes: 537937.5.peg.887 [g101]

9. phosphoribosyl-ATP pyrophosphatase, EC 3.6.1.31
   H2O + 1-(5-Phosphoribosyl)-ATP => H+ + Diphosphate + 1-(5-Phosphoribosyl)-AMP  (cytosol)
   Genes: 0000000.0.peg.1561 [g361] and 0000000.0.peg.886 [g362]

10. phosphoribosyl-AMP cyclohydrolase, EC 3.5.4.19
   H2O + 1-(5-Phosphoribosyl)-AMP => 1-(5-Phosphoribosyl)-5-[(5-phosphoribosylamino)methylideneamino]imidazole-4-carboxamide  (cytosol)
   Genes: 0000000.0.peg.1561 [g361] and 0000000.0.peg.886 [g362]

11. 1-(5-phosphoribosyl)-5-[(5-phosphoribosylamino)methylideneamino)imidazole-4-carboxamide isomerase, EC 5.3.1.16
   1-(5-Phosphoribosyl)-5-[(5-phosphoribosylamino)methylideneamino]imidazole-4-carboxamide <=> 5-[(5-phospho-1-deoxyribulos-1-ylamino)methylideneamino]-1-(5-phosphoribosyl)imidazole-4-carboxamide  (cytosol)
   Genes: 0000000.0.peg.1343 [g365]

12. Imidazole-glycerol-3-phosphate synthase, EC 2.4.2.-
   L-glutamine + 5-[(5-phospho-1-deoxyribulos-1-ylamino)methylideneamino]-1-(5-phosphoribosyl)imidazole-4-carboxamide => 5-Amino-1-(5-Phospho-D-ribosyl)imidazole-4-carboxamide + D-erythro-1-(Imidazol-4-yl)glycerol 3-phosphate + L-glutamate(1-) + H+  (cytosol)
   Genes: 537937.5.peg.1342 [g254] or 537937.5.peg.296 [g232] or 537937.5.peg.991 [g233]

13. imidazoleglycerol-phosphate dehydratase, EC 4.2.1.19
   D-erythro-1-(Imidazol-4-yl)glycerol 3-phosphate => H2O + 3-(Imidazol-4-yl)-2-oxopropyl phosphate  (cytosol)
   Genes: 537937.5.peg.1340 [g255]

Subsystem: Histidine metabolism